One subsystem of bin_026 (David-Lee86/min-com-choc), a genome-scale metabolic model of an organism or community that the file does not name: 3 reactions and 6 genes.

1. (KDO)3-lipid IVA (2->4) 3-deoxy-D-manno-octulosonic acid transferase
   CMP-3-deoxy-β-D-manno-octulosonate + α-Kdo-(2->4)-α-Kdo-(2->6)-lipid IVA (E. coli) -> α-Kdo-(2->4)-α-Kdo-(2->4)-α-Kdo-(2->6)-lipid IVA + CMP + H+  (cytosol)
   Genes: (bin_026_contig238_33736_35013_+) or (bin_026_contig211_3033_3437_+) or (bin_026_contig211_3437_3829_+) or (bin_026_contig190_2_472_-) or (bin_026_contig190_541_1077_-) or (bin_026_contig211_3841_4014_+)

2. (KDO)2-lipid IVA (2-8) 3-deoxy-D-manno-octulosonic acid transferase
   CMP-3-deoxy-β-D-manno-octulosonate + α-Kdo-(2->4)-α-Kdo-(2->6)-lipid IVA (E. coli) -> α-Kdo-(2->8)-α-Kdo-(2->4)-α-Kdo-(2->6)-lipid IVA + CMP + H+  (cytosol)
   Genes: (bin_026_contig238_33736_35013_+) or (bin_026_contig211_3033_3437_+) or (bin_026_contig211_3437_3829_+) or (bin_026_contig190_2_472_-) or (bin_026_contig190_541_1077_-) or (bin_026_contig211_3841_4014_+)

3. (KDO)3-lipid IVA (2-4) 3-deoxy-D-manno-octulosonic acid transferase
   CMP-3-deoxy-β-D-manno-octulosonate + α-Kdo-(2->8)-α-Kdo-(2->4)-α-Kdo-(2->6)-lipid IVA -> α-Kdo-(2->8)-[α-Kdo-(2->4)]-α-Kdo-(2->4)-α-Kdo-(2->6)-lipid IVA + CMP + H+  (cytosol)
   Genes: (bin_026_contig238_33736_35013_+) or (bin_026_contig211_3033_3437_+) or (bin_026_contig211_3437_3829_+) or (bin_026_contig190_2_472_-) or (bin_026_contig190_541_1077_-) or (bin_026_contig211_3841_4014_+)

Genes: bin_026_contig238_33736_35013_+, bin_026_contig211_3033_3437_+, bin_026_contig211_3437_3829_+, bin_026_contig190_2_472_-, bin_026_contig190_541_1077_-, bin_026_contig211_3841_4014_+

Subsystem: Kdo transfer to lipid IVA III (Chlamydia)